Biosynthesis of secondary metabolites - Brucella suis bv. 2 PT09172 (part 2 of 2)
KEGG pathway bsuv01110
Organism: Brucella suis bv. 2 PT09172 (Prokaryotes > Bacteria > Alphaproteobacteria > Brucella)
The steps and any description are KEGG's general ones. This genome's genes are matched to them by orthology.

## Further reactions
Acetyl-CoA <=> Malonyl-CoA. ATP + Acetyl-CoA + HCO3- <=> ADP + Orthophosphate + Malonyl-CoA (R00742, EC 6.4.1.2). Catalysed by acetyl-CoA carboxylase, biotin carboxylase subunit: accC (BSPT2_I0795); acetyl-CoA carboxylase carboxyl transferase subunit alpha: BSPT2_I1831; acetyl-CoA carboxylase carboxyl transferase subunit beta: BSPT2_I1907; acetyl-CoA carboxylase biotin carboxyl carrier protein: BSPT2_I0793.
Acetaldehyde <=> Acetate. Acetaldehyde + NAD+ + H2O <=> Acetate + NADH + H+ (R00710, EC 1.2.1.3). Catalysed by aldehyde dehydrogenase (NAD+): BSPT2_II0614, BSPT2_II0969.
Acetate <=> Acetyl-CoA. ATP + Acetate + CoA <=> AMP + Diphosphate + Acetyl-CoA (R00235, EC 6.2.1.1). Catalysed by acetyl-CoA synthetase: BSPT2_II0409, acsA (BSPT2_II1243).
Acetaldehyde <=> Acetate. Acetaldehyde + NADP+ + H2O <=> Acetate + NADPH + H+ (R00711, EC 1.2.1.-). Catalysed by aldehyde dehydrogenase: BSPT2_I0202.
Malonyl-CoA <=> Dodecanoyl-[acyl-carrier protein]. Malonyl-CoA + Acetyl-CoA <=> Dodecanoyl-[acyl-carrier protein] (R11671). Catalysed by 3-oxoacyl-[acyl-carrier protein] reductase: fabG (BSPT2_I1242), BSPT2_II0351, BSPT2_II0716, BSPT2_II0968, BSPT2_II1427; enoyl-[acyl-carrier protein] reductase I: fabI-1 (BSPT2_I1280), fabI-2 (BSPT2_I1970); [acyl-carrier-protein] S-malonyltransferase: fabD.
L-Aspartate <=> Oxaloacetate. L-Aspartate + 2-Oxoglutarate <=> Oxaloacetate + L-Glutamate (R00355, EC 2.6.1.1). Catalysed by aspartate aminotransferase: BSPT2_I1511.
Oxaloacetate <=> Phosphoenolpyruvate. ATP + Oxaloacetate <=> ADP + Phosphoenolpyruvate + CO2 (R00341, EC 4.1.1.49). Catalysed by phosphoenolpyruvate carboxykinase (ATP): BSPT2_I1890.
Phosphoenolpyruvate + Glycerone <=> Pyruvate + Glycerone phosphate (R01012, EC 2.7.1.121). Catalysed by phosphoenolpyruvate---glycerone phosphotransferase subunit DhaK: BSPT2_I1646, BSPT2_I1648.
Pyruvate <=> Phosphoenolpyruvate. ATP + Pyruvate <=> ADP + Phosphoenolpyruvate (R00200, EC 2.7.1.40). Catalysed by pyruvate kinase: pyk (BSPT2_II1186).
Pyruvate <=> Acetyl-CoA. Pyruvate + CoA + NAD+ <=> Acetyl-CoA + CO2 + NADH + H+ (R00209, EC 1.2.1.104). Catalysed by pyruvate dehydrogenase E1 component subunit alpha: BSPT2_I0569; pyruvate dehydrogenase E1 component subunit beta: BSPT2_I0570; dihydrolipoyl dehydrogenase: BSPT2_I0572, lpdA, BSPT2_II0482; pyruvate dehydrogenase E2 component (dihydrolipoyllysine-residue acetyltransferase): aceF (BSPT2_I0571), BSPT2_II0002.
4-Coumarate <=> 4-Hydroxystyrene. 4-Coumarate <=> 4-Hydroxystyrene + CO2 (R02952, EC 4.1.1.102). Catalysed by flavin prenyltransferase: BSPT2_II0257.
L-Tyrosine <=> 3-(4-Hydroxyphenyl)pyruvate. L-Tyrosine + 2-Oxoglutarate <=> 3-(4-Hydroxyphenyl)pyruvate + L-Glutamate (R00734, EC 2.6.1.1, 2.6.1.9). Catalysed by aspartate aminotransferase: BSPT2_I1511; histidinol-phosphate aminotransferase: hisC.
Dimethylallyl diphosphate <=> tRNA containing 6-isopentenyladenosine. Dimethylallyl diphosphate + tRNA adenine <=> Diphosphate + tRNA containing 6-isopentenyladenosine (R01122, EC 2.5.1.75). Catalysed by tRNA dimethylallyltransferase: miaA (BSPT2_I1406).
Dimethylallyl diphosphate <=> 1-Hydroxy-2-methyl-2-butenyl 4-diphosphate. Dimethylallyl diphosphate + 2 Oxidized ferredoxin + H2O <=> 1-Hydroxy-2-methyl-2-butenyl 4-diphosphate + 2 Reduced ferredoxin + 2 H+ (R08210, EC 1.17.7.4). Catalysed by 4-hydroxy-3-methylbut-2-en-1-yl diphosphate reductase: ispH.
Menaquinone <=> Menaquinol. Menaquinone + H+ + NADH <=> Menaquinol + NAD+ (R02964, EC 1.6.5.2). Catalysed by NAD(P)H dehydrogenase (quinone): wrbA (BSPT2_I0652).
Isochorismate <=> (2S,3S)-2,3-Dihydro-2,3-dihydroxybenzoate. Isochorismate + H2O <=> (2S,3S)-2,3-Dihydro-2,3-dihydroxybenzoate + Pyruvate (R03037, EC 3.3.2.1). Catalysed by bifunctional isochorismate lyase / aryl carrier protein: BSPT2_II1410, BSPT2_II1411.
(2S,3S)-2,3-Dihydro-2,3-dihydroxybenzoate <=> 2,3-Dihydroxybenzoate. (2S,3S)-2,3-Dihydro-2,3-dihydroxybenzoate + NAD+ <=> 2,3-Dihydroxybenzoate + NADH + H+ (R01505, EC 1.3.1.28). Catalysed by 2,3-dihydro-2,3-dihydroxybenzoate dehydrogenase: BSPT2_II1409.
2,3-Dihydroxybenzoate <=> Enterochelin. 6 ATP + 3 2,3-Dihydroxybenzoate + 3 L-Serine <=> Enterochelin + 6 AMP + 6 Diphosphate (R07644, EC 6.3.2.14). Catalysed by bifunctional isochorismate lyase / aryl carrier protein: BSPT2_II1410, BSPT2_II1411; enterobactin synthetase component D / holo-[acyl-carrier protein] synthase: BSPT2_II1408; 2,3-dihydroxybenzoate---[aryl-carrier protein] ligase: BSPT2_II1412; L-serine---[L-seryl-carrier protein] ligase: BSPT2_II1414.
Phylloquinol <=> Phylloquinone. Phylloquinone + NADH + H+ <=> Phylloquinol + NAD+ (R03816, EC 1.6.5.2). Catalysed by NAD(P)H dehydrogenase (quinone): wrbA.
2-Oxoglutarate <=> Succinyl-CoA. 2-Oxoglutarate + CoA + NAD+ <=> Succinyl-CoA + CO2 + NADH + H+ (R08549, EC 1.2.1.105). Catalysed by 2-oxoglutarate dehydrogenase E1 component: sucA (BSPT2_I1725); dihydrolipoyl dehydrogenase: BSPT2_I0572, lpdA, BSPT2_II0482; 2-oxoglutarate dehydrogenase E2 component (dihydrolipoamide succinyltransferase): sucB (BSPT2_I1724).
L-Glutamate <=> 2-Oxoglutarate. 2 L-Glutamate + NADP+ <=> L-Glutamine + 2-Oxoglutarate + NADPH + H+ (R00114, EC 1.4.1.13). Catalysed by glutamate synthase (NADPH) large chain: BSPT2_II0021; glutamate synthase (NADPH) small chain: BSPT2_II0022.
L-Glutamate <=> L-Glutamyl 5-phosphate. ATP + L-Glutamate <=> ADP + L-Glutamyl 5-phosphate (R00239, EC 2.7.2.11). Catalysed by glutamate 5-kinase: BSPT2_II1279.
L-Glutamate <=> N-Acetyl-L-glutamate. Acetyl-CoA + L-Glutamate <=> CoA + N-Acetyl-L-glutamate (R00259, EC 2.3.1.1). Catalysed by glutamate N-acetyltransferase / amino-acid N-acetyltransferase: argJ (BSPT2_I1742).
N-Acetyl-L-glutamate <=> N-Acetyl-L-glutamate 5-phosphate. ATP + N-Acetyl-L-glutamate <=> ADP + N-Acetyl-L-glutamate 5-phosphate (R02649, EC 2.7.2.8). Catalysed by acetylglutamate kinase: argB (BSPT2_II0980).
Uroporphyrinogen I <=> Coproporphyrinogen I. Uroporphyrinogen I <=> Coproporphyrinogen I + 4 CO2 (R04972, EC 4.1.1.37). Catalysed by uroporphyrinogen decarboxylase: hemE.
Heme <=> Heme O. Heme + H2O + trans,trans-Farnesyl diphosphate <=> Heme O + Diphosphate (R07411, EC 2.5.1.141). Catalysed by heme o synthase: cyoE (BSPT2_I1232).
Heme O <=> Heme A. Heme O + H2O + 2 Acceptor <=> Heme A + 2 Reduced acceptor (R07412, EC 1.17.99.9). Catalysed by heme a synthase: BSPT2_I0917.
3-Phospho-D-glycerate <=> 3-Phospho-D-glyceroyl phosphate. ATP + 3-Phospho-D-glycerate <=> ADP + 3-Phospho-D-glyceroyl phosphate (R01512, EC 2.7.2.3). Catalysed by phosphoglycerate kinase: BSPT2_II1166.
3-Phospho-D-glycerate <=> 3-Phosphonooxypyruvate. 3-Phospho-D-glycerate + NAD+ <=> 3-Phosphonooxypyruvate + NADH + H+ (R01513, EC 1.1.1.95). Catalysed by D-3-phosphoglycerate dehydrogenase / 2-oxoglutarate reductase: BSPT2_II0412, serA (BSPT2_II1122).
L-Serine <=> Pyruvate. L-Serine <=> Pyruvate + Ammonia (R00220, EC 4.3.1.17, 4.3.1.19). Catalysed by L-serine dehydratase: BSPT2_I0524; threonine dehydratase: BSPT2_I0649.
L-Serine <=> O-Phospho-L-serine. O-Phospho-L-serine + H2O <=> L-Serine + Orthophosphate (R00582, EC 3.1.3.3). Catalysed by phosphoserine phosphatase: serB (BSPT2_I1407).
O-Phospho-L-serine <=> 3-Phosphonooxypyruvate. O-Phospho-L-serine + 2-Oxoglutarate <=> 3-Phosphonooxypyruvate + L-Glutamate (R04173, EC 2.6.1.52). Catalysed by phosphoserine aminotransferase: BSPT2_II1124.
L-Cystathionine <=> L-Homocysteine. L-Cystathionine + H2O <=> L-Homocysteine + Ammonia + Pyruvate (R01286, EC 4.4.1.13). Catalysed by cysteine-S-conjugate beta-lyase: metC (BSPT2_I0964).
L-Homocysteine <=> L-Methionine. 5-Methyltetrahydrofolate + L-Homocysteine <=> Tetrahydrofolate + L-Methionine (R00946, EC 2.1.1.13). Catalysed by 5-methyltetrahydrofolate--homocysteine methyltransferase: BSPT2_I0190.
2-(2'-Methylthio)ethylmalic acid <=> 3-(2'-Methylthio)ethylmalic acid (R08620, EC 4.2.1.170). Catalysed by 3-isopropylmalate/(R)-2-methylmalate dehydratase large subunit: leuC.
2-Oxo-5-methylthiopentanoic acid <=> Homomethionine. 2-Oxo-5-methylthiopentanoic acid + L-Amino acid <=> Homomethionine + 2-Oxo acid (R08622, EC 2.6.1.-). Catalysed by branched-chain amino acid aminotransferase: BSPT2_II0610.
D-Glycerate <=> 2-Phospho-D-glycerate. D-Glycerate + ATP <=> 2-Phospho-D-glycerate + ADP (R08572, EC 2.7.1.165). Catalysed by glycerate 2-kinase: ttuD (BSPT2_I1339).
2-Phospho-D-glycerate <=> Phosphoenolpyruvate. 2-Phospho-D-glycerate <=> Phosphoenolpyruvate + H2O (R00658, EC 4.2.1.11). Catalysed by enolase 1/2/3: BSPT2_I0566.
2-Phospho-D-glycerate <=> 3-Phospho-D-glycerate (R01518, EC 5.4.2.11). Catalysed by 2,3-bisphosphoglycerate-dependent phosphoglycerate mutase: BSPT2_II1005.
Ammonia <=> L-Glutamine. L-Glutamine + H2O <=> L-Glutamate + Ammonia (R00256, EC 3.5.1.2, 6.3.5.5). Catalysed by glutaminase: BSPT2_II0301; carbamoyl-phosphate synthase large subunit: carB; carbamoyl-phosphate synthase small subunit: carA; phosphoribosylformylglycinamidine synthase subunit PurQ / glutaminase: purQ (BSPT2_I0866).
L-Proline <=> (S)-1-Pyrroline-5-carboxylate. L-Proline + NAD+ <=> (S)-1-Pyrroline-5-carboxylate + NADH + H+ (R01248, EC 1.5.1.2). Catalysed by pyrroline-5-carboxylate reductase: BSPT2_II0722.
L-Proline <=> (S)-1-Pyrroline-5-carboxylate. L-Proline + NADP+ <=> (S)-1-Pyrroline-5-carboxylate + NADPH + H+ (R01251, EC 1.5.1.2). Catalysed by pyrroline-5-carboxylate reductase: BSPT2_II0722.
L-Proline <=> (S)-1-Pyrroline-5-carboxylate. L-Proline + Quinone <=> (S)-1-Pyrroline-5-carboxylate + Hydroquinone (R01253, EC 1.5.5.2). Catalysed by RHH-type transcriptional regulator, proline utilization regulon repressor / proline dehydrogenase / delta 1-pyrroline-5-carboxylate dehydrogenase: BSPT2_II0664.
ATP + Glycerol <=> ADP + sn-Glycerol 3-phosphate (R00847, EC 2.7.1.30). Catalysed by glycerol kinase: glpK (BSPT2_II0402).
Links D-Glyceraldehyde and D-Glycerate. D-Glyceraldehyde + NAD+ + H2O <=> D-Glycerate + NADH + H+ (R01752, EC 1.2.1.3). Catalysed by aldehyde dehydrogenase (NAD+): BSPT2_II0614, BSPT2_II0969.
CDP-diacylglycerol <=> Phosphatidylserine. CDP-diacylglycerol + L-Serine <=> CMP + Phosphatidylserine (R01800, EC 2.7.8.8). Catalysed by CDP-diacylglycerol---serine O-phosphatidyltransferase: pssA (BSPT2_I1254).
Phosphatidylserine <=> Phosphatidylethanolamine. Phosphatidylserine <=> Phosphatidylethanolamine + CO2 (R02055, EC 4.1.1.65). Catalysed by phosphatidylserine decarboxylase: BSPT2_I1255.
Phosphatidate <=> CDP-diacylglycerol. CTP + Phosphatidate <=> Diphosphate + CDP-diacylglycerol (R01799, EC 2.7.7.41). Catalysed by phosphatidate cytidylyltransferase: cdsA (BSPT2_I0543).
CDP-diacylglycerol <=> Phosphatidylcholine. CDP-diacylglycerol + Choline <=> CMP + Phosphatidylcholine (R05794, EC 2.7.8.24). Catalysed by phosphatidylcholine synthase: BSPT2_II0528.
Phosphatidate <=> 1-Acyl-sn-glycerol 3-phosphate. Phosphatidate + CoA <=> 1-Acyl-sn-glycerol 3-phosphate + Acyl-CoA (R02241, EC 2.3.1.51). Catalysed by 1-acyl-sn-glycerol-3-phosphate acyltransferase: BSPT2_I1797.
1,2-Diacyl-sn-glycerol <=> Phosphatidate. ATP + 1,2-Diacyl-sn-glycerol <=> ADP + Phosphatidate (R02240, EC 2.7.1.107). Catalysed by diacylglycerol kinase (ATP): dgkA (BSPT2_I0688).
Phosphatidylethanolamine <=> Phosphatidyl-N-methylethanolamine. S-Adenosyl-L-methionine + Phosphatidylethanolamine <=> S-Adenosyl-L-homocysteine + Phosphatidyl-N-methylethanolamine (R02056, EC 2.1.1.17). Catalysed by phosphatidylethanolamine/phosphatidyl-N-methylethanolamine N-methyltransferase: BSPT2_I1928.
Phosphatidyl-N-methylethanolamine <=> Phosphatidyl-N-dimethylethanolamine. S-Adenosyl-L-methionine + Phosphatidyl-N-methylethanolamine <=> S-Adenosyl-L-homocysteine + Phosphatidyl-N-dimethylethanolamine (R03424, EC 2.1.1.71). Catalysed by phosphatidylethanolamine/phosphatidyl-N-methylethanolamine N-methyltransferase: BSPT2_I1928.
Phosphatidyl-N-dimethylethanolamine <=> Phosphatidylcholine. S-Adenosyl-L-methionine + Phosphatidyl-N-dimethylethanolamine <=> S-Adenosyl-L-homocysteine + Phosphatidylcholine (R01320, EC 2.1.1.71). Catalysed by phosphatidylethanolamine/phosphatidyl-N-methylethanolamine N-methyltransferase: BSPT2_I1928.
ADP <=> ATP. ATP + NDP <=> ADP + Nucleoside triphosphate (R00331, EC 2.7.4.6). Catalysed by nucleoside-diphosphate kinase: ndk (BSPT2_I1013).
L-Glutamate 5-semialdehyde <=> L-Glutamyl 5-phosphate. L-Glutamate 5-semialdehyde + Orthophosphate + NADP+ <=> L-Glutamyl 5-phosphate + NADPH + H+ (R03313, EC 1.2.1.41). Catalysed by glutamate-5-semialdehyde dehydrogenase: proA (BSPT2_II1278).
N-Acetyl-L-glutamate 5-semialdehyde <=> N-Acetyl-L-glutamate 5-phosphate. N-Acetyl-L-glutamate 5-semialdehyde + Orthophosphate + NADP+ <=> N-Acetyl-L-glutamate 5-phosphate + NADPH + H+ (R03443, EC 1.2.1.38). Catalysed by N-acetyl-gamma-glutamyl-phosphate reductase: argC (BSPT2_I0916).
L-Ornithine <=> Putrescine. L-Ornithine <=> Putrescine + CO2 (R00670, EC 4.1.1.17). Catalysed by ornithine decarboxylase: BSPT2_II0065.
L-Ornithine <=> L-Proline. L-Ornithine <=> L-Proline + Ammonia (R00671, EC 4.3.1.12). Catalysed by ornithine cyclodeaminase: BSPT2_II0842.
sn-Glycerol 3-phosphate <=> Glycerone phosphate. sn-Glycerol 3-phosphate + NAD+ <=> Glycerone phosphate + NADH + H+ (R00842, EC 1.1.1.94). Catalysed by glycerol-3-phosphate dehydrogenase (NAD(P)+): BSPT2_I1690.
sn-Glycerol 3-phosphate <=> Glycerone phosphate. sn-Glycerol 3-phosphate + NADP+ <=> Glycerone phosphate + NADPH + H+ (R00844, EC 1.1.1.94). Catalysed by glycerol-3-phosphate dehydrogenase (NAD(P)+): BSPT2_I1690.
sn-Glycerol 3-phosphate <=> Glycerone phosphate. sn-Glycerol 3-phosphate + FAD <=> Glycerone phosphate + FADH2 (R00848, EC 1.1.5.3). Catalysed by glycerol-3-phosphate dehydrogenase: glpD (BSPT2_I0200).
sn-Glycerol 3-phosphate <=> 1-Acyl-sn-glycerol 3-phosphate. Acyl phosphate + sn-Glycerol 3-phosphate <=> 1-Acyl-sn-glycerol 3-phosphate + Orthophosphate (R12241, EC 2.3.1.275). Catalysed by acyl phosphate:glycerol-3-phosphate acyltransferase: BSPT2_II0559.
D-Ribulose 5-phosphate <=> D-Xylulose 5-phosphate (R01529, EC 5.1.3.1). Catalysed by ribulose-phosphate 3-epimerase: BSPT2_I0857.
2-Polyprenyl-6-methoxyphenol <=> 2-Polyprenyl-6-methoxy-1,4-benzoquinone. 2-Polyprenyl-6-methoxyphenol + Oxygen <=> 2-Polyprenyl-6-methoxy-1,4-benzoquinone + H2O (R08773, EC 1.14.13.-). Catalysed by 2-octaprenyl-6-methoxyphenol hydroxylase: BSPT2_I1700, BSPT2_II0529.
2-Polyprenyl-6-methoxy-1,4-benzoquinone <=> 2-Polyprenyl-3-methyl-6-methoxy-1,4-benzoquinone. 2-Polyprenyl-6-methoxy-1,4-benzoquinone + S-Adenosyl-L-methionine <=> 2-Polyprenyl-3-methyl-6-methoxy-1,4-benzoquinone + S-Adenosyl-L-homocysteine (R08774). Catalysed by demethylmenaquinone methyltransferase / 2-methoxy-6-polyprenyl-1,4-benzoquinol methylase: BSPT2_II1020.
D-Fructose 1,6-bisphosphate <=> Glycerone phosphate + D-Glyceraldehyde 3-phosphate (R01068, EC 4.1.2.13). Catalysed by fructose-bisphosphate aldolase, class II: fba (BSPT2_II0814).
D-Glyceraldehyde 3-phosphate <=> Glycerone phosphate (R01015, EC 5.3.1.1). Catalysed by triosephosphate isomerase (TIM): tpiA (BSPT2_I0561).
D-Glyceraldehyde 3-phosphate <=> 3-Phospho-D-glyceroyl phosphate. D-Glyceraldehyde 3-phosphate + Orthophosphate + NAD+ <=> 3-Phospho-D-glyceroyl phosphate + NADH + H+ (R01061, EC 1.2.1.12). Catalysed by glyceraldehyde 3-phosphate dehydrogenase (phosphorylating): gap (BSPT2_II1165).
D-Glyceraldehyde 3-phosphate + D-Fructose 6-phosphate <=> D-Erythrose 4-phosphate + D-Xylulose 5-phosphate. D-Fructose 6-phosphate + D-Glyceraldehyde 3-phosphate <=> D-Erythrose 4-phosphate + D-Xylulose 5-phosphate (R01067, EC 2.2.1.1). Catalysed by transketolase: tkt (BSPT2_II1164).
D-Glyceraldehyde 3-phosphate + Sedoheptulose 7-phosphate <=> D-Xylulose 5-phosphate + D-Ribose 5-phosphate. Sedoheptulose 7-phosphate + D-Glyceraldehyde 3-phosphate <=> D-Ribose 5-phosphate + D-Xylulose 5-phosphate (R01641, EC 2.2.1.1). Catalysed by transketolase: tkt.
D-Ribose 5-phosphate <=> 5-Phospho-alpha-D-ribose 1-diphosphate. ATP + D-Ribose 5-phosphate <=> AMP + 5-Phospho-alpha-D-ribose 1-diphosphate (R01049, EC 2.7.6.1). Catalysed by ribose-phosphate pyrophosphokinase: BSPT2_I1549.
D-Ribose 5-phosphate <=> D-Ribulose 5-phosphate (R01056, EC 5.3.1.6). Catalysed by ribose 5-phosphate isomerase A: rpiA (BSPT2_I0692).
D-Glyceraldehyde 3-phosphate + Sedoheptulose 7-phosphate <=> D-Erythrose 4-phosphate + D-Fructose 6-phosphate. Sedoheptulose 7-phosphate + D-Glyceraldehyde 3-phosphate <=> D-Erythrose 4-phosphate + D-Fructose 6-phosphate (R08575, EC 2.2.1.2). Catalysed by transaldolase: talC (BSPT2_II1237).
D-Fructose 6-phosphate <=> D-Fructose 1,6-bisphosphate. D-Fructose 1,6-bisphosphate + H2O <=> D-Fructose 6-phosphate + Orthophosphate (R00762, EC 3.1.3.11). Catalysed by fructose-1,6-bisphosphatase I: BSPT2_II0815; fructose-1,6-bisphosphatase II / sedoheptulose-1,7-bisphosphatase: glpX (BSPT2_I0424).
2-Oxoadipate <=> Glutaryl-CoA. 2-Oxoadipate + CoA + NAD+ <=> Glutaryl-CoA + CO2 + NADH + H+ (R01933, EC 1.2.1.-). Catalysed by dihydrolipoyl dehydrogenase: BSPT2_I0572, lpdA, BSPT2_II0482; 2-oxoglutarate dehydrogenase E2 component (dihydrolipoamide succinyltransferase): sucB.
Glutaryl-CoA <=> Crotonoyl-CoA. Glutaryl-CoA + Electron-transferring flavoprotein <=> Crotonoyl-CoA + Reduced electron-transferring flavoprotein + CO2 (R02488, EC 1.3.8.6). Catalysed by glutaryl-CoA dehydrogenase: BSPT2_I0612.
Indole <=> L-Tryptophan. L-Serine + Indole <=> L-Tryptophan + H2O (R00674, EC 4.2.1.20). Catalysed by tryptophan synthase alpha chain: trpA; tryptophan synthase beta chain: BSPT2_I1910.
L-Arginine <=> Urea + L-Ornithine. L-Arginine + H2O <=> L-Ornithine + Urea (R00551, EC 3.5.3.1). Catalysed by arginase: BSPT2_II0843.
Agmatine <=> Putrescine. Agmatine + H2O <=> Putrescine + Urea (R01157, EC 3.5.3.11). Catalysed by agmatinase: speB (BSPT2_I0915), pah (BSPT2_I1757).
Propanoyl-CoA <=> (S)-Methylmalonyl-CoA. ATP + Propanoyl-CoA + HCO3- <=> ADP + Orthophosphate + (S)-Methylmalonyl-CoA (R01859, EC 6.4.1.3). Catalysed by propionyl-CoA carboxylase alpha subunit: BSPT2_I0511; propionyl-CoA carboxylase beta subunit: BSPT2_I0512.
Prephenate <=> 3-(4-Hydroxyphenyl)pyruvate. Prephenate + NAD+ <=> 3-(4-Hydroxyphenyl)pyruvate + CO2 + NADH + H+ (R01728, EC 1.3.1.12). Catalysed by cyclohexadieny/prephenate dehydrogenase: BSPT2_I1789.
Isocitrate <=> Oxalosuccinate. Isocitrate + NADP+ <=> Oxalosuccinate + NADPH + H+ (R01899, EC 1.1.1.42). Catalysed by isocitrate dehydrogenase: BSPT2_I0501.
Oxalosuccinate <=> 2-Oxoglutarate. Oxalosuccinate <=> 2-Oxoglutarate + CO2 (R00268, EC 1.1.1.42). Catalysed by isocitrate dehydrogenase: BSPT2_I0501.
(S)-Malate <=> Fumarate. (S)-Malate <=> Fumarate + H2O (R01082, EC 4.2.1.2). Catalysed by fumarate hydratase, class I: BSPT2_I0740; fumarate hydratase, class II: BSPT2_II0155.
D-Glucose 1-phosphate <=> alpha-D-Glucose 6-phosphate (R00959, EC 5.4.2.2). Catalysed by phosphoglucomutase: pgm (BSPT2_I0053).
alpha-D-Glucose 6-phosphate <=> beta-D-Glucose 6-phosphate (R02739, EC 5.3.1.9). Catalysed by glucose-6-phosphate isomerase: BSPT2_I0304.
beta-D-Glucose 6-phosphate <=> D-Glucono-1,5-lactone 6-phosphate. beta-D-Glucose 6-phosphate + NADP+ <=> D-Glucono-1,5-lactone 6-phosphate + NADPH + H+ (R02736, EC 1.1.1.363, 1.1.1.49). Catalysed by glucose-6-phosphate 1-dehydrogenase: zwf (BSPT2_II0717).
D-Glucono-1,5-lactone 6-phosphate <=> 6-Phospho-D-gluconate. D-Glucono-1,5-lactone 6-phosphate + H2O <=> 6-Phospho-D-gluconate (R02035, EC 3.1.1.31). Catalysed by 6-phosphogluconolactonase: pgl (BSPT2_II0718).
6-Phospho-D-gluconate <=> D-Ribulose 5-phosphate. 6-Phospho-D-gluconate + NADP+ <=> D-Ribulose 5-phosphate + CO2 + NADPH + H+ (R01528, EC 1.1.1.44). Catalysed by 6-phosphogluconate dehydrogenase: gnd (BSPT2_II0076).
6-Phospho-D-gluconate <=> D-Ribulose 5-phosphate. 6-Phospho-D-gluconate + NAD+ <=> D-Ribulose 5-phosphate + CO2 + NADH + H+ (R10221, EC 1.1.1.343). Catalysed by 6-phosphogluconate dehydrogenase: gnd.
beta-D-Glucose 6-phosphate <=> D-Glucono-1,5-lactone 6-phosphate. beta-D-Glucose 6-phosphate + NAD+ <=> D-Glucono-1,5-lactone 6-phosphate + NADH + H+ (R10907, EC 1.1.1.363). Catalysed by glucose-6-phosphate 1-dehydrogenase: zwf.
alpha-D-Glucose 6-phosphate <=> beta-D-Fructose 6-phosphate (R02740, EC 5.3.1.9). Catalysed by glucose-6-phosphate isomerase: BSPT2_I0304.
alpha-D-Glucose 6-phosphate <=> D-Fructose 6-phosphate (R13199, EC 5.3.1.9). Catalysed by glucose-6-phosphate isomerase: BSPT2_I0304.
D-Glucose 1-phosphate <=> D-Glucose 6-phosphate (R08639, EC 5.4.2.2). Catalysed by phosphoglucomutase: pgm.
D-Glucose 6-phosphate <=> D-Glucose. ATP + D-Glucose <=> ADP + D-Glucose 6-phosphate (R00299, EC 2.7.1.2). Catalysed by glucokinase: glk (BSPT2_II1002).
D-Glucose 6-phosphate <=> D-Fructose 6-phosphate (R00771, EC 5.3.1.9). Catalysed by glucose-6-phosphate isomerase: BSPT2_I0304.
1D-myo-Inositol 3-phosphate <=> myo-Inositol. 1D-myo-Inositol 3-phosphate + H2O <=> myo-Inositol + Orthophosphate (R01187, EC 3.1.3.25). Catalysed by myo-inositol-1(or 4)-monophosphatase: BSPT2_II0174, BSPT2_II0660, BSPT2_II1147.
myo-Inositol <=> 2,4,6/3,5-Pentahydroxycyclohexanone. myo-Inositol + NAD+ <=> 2,4,6/3,5-Pentahydroxycyclohexanone + NADH + H+ (R01183, EC 1.1.1.18). Catalysed by myo-inositol 2-dehydrogenase / D-chiro-inositol 1-dehydrogenase: BSPT2_II0652.
L-Homoserine <=> O-Succinyl-L-homoserine. Succinyl-CoA + L-Homoserine <=> CoA + O-Succinyl-L-homoserine (R01777, EC 2.3.1.46). Catalysed by homoserine O-succinyltransferase/O-acetyltransferase: metA (BSPT2_II0445).
Succinate <=> Succinyl-CoA. ATP + Succinate + CoA <=> ADP + Orthophosphate + Succinyl-CoA (R00405, EC 6.2.1.5). Catalysed by succinyl-CoA synthetase alpha subunit: BSPT2_I1727; succinyl-CoA synthetase beta subunit: BSPT2_I1728.
Succinate <=> Fumarate. Quinone + Succinate <=> Hydroquinone + Fumarate (R02164, EC 1.3.5.1). Catalysed by succinate dehydrogenase flavoprotein subunit: sdhA (BSPT2_I1703); succinate dehydrogenase iron-sulfur subunit: BSPT2_I1702; succinate dehydrogenase cytochrome b subunit: BSPT2_I1705; succinate dehydrogenase membrane anchor subunit: sdhD (BSPT2_I1704).
Succinate <=> Succinyl-CoA. Succinyl-CoA + Acetate <=> Acetyl-CoA + Succinate (R10343, EC 2.8.3.18). Catalysed by succinyl-CoA:acetate CoA-transferase: BSPT2_I0642.
L-Threonine <=> Glycine. L-Threonine <=> Glycine + Acetaldehyde (R00751, EC 4.1.2.48). Catalysed by threonine aldolase: BSPT2_II0020.
L-Threonine <=> 2-Oxobutanoate. L-Threonine <=> 2-Oxobutanoate + Ammonia (R00996, EC 4.3.1.19). Catalysed by threonine dehydratase: BSPT2_I0649.
Penicillin <=> 6-Aminopenicillanate. Penicillin + H2O <=> Carboxylate + 6-Aminopenicillanate (R02170, EC 3.5.1.11). Catalysed by penicillin G amidase: BSPT2_II1044.
Fe-coproporphyrin III <=> Coproporphyrin III. Fe-coproporphyrin III + 2 H+ <=> Coproporphyrin III + Fe2+ (R11329, EC 4.99.1.9). Catalysed by protoporphyrin/coproporphyrin ferrochelatase: BSPT2_II0044.
Aminofructose 6-phosphate <=> Iminoerythrose 4-phosphate. Aminofructose 6-phosphate + D-Ribose 5-phosphate <=> Iminoerythrose 4-phosphate + Sedoheptulose 7-phosphate (R06590, EC 2.2.1.1). Catalysed by transketolase: tkt.
AMP <=> ADP. ATP + AMP <=> 2 ADP (R00127, EC 2.7.4.3). Catalysed by adenylate kinase: BSPT2_I0485, BSPT2_I0978.
IMP <=> 1-(5'-Phosphoribosyl)-5-formamido-4-imidazolecarboxamide. IMP + H2O <=> 1-(5'-Phosphoribosyl)-5-formamido-4-imidazolecarboxamide (R01127, EC 3.5.4.10). Catalysed by phosphoribosylaminoimidazolecarboxamide formyltransferase / IMP cyclohydrolase: BSPT2_II1251.
IMP <=> Xanthosine 5'-phosphate. IMP + NAD+ + H2O <=> Xanthosine 5'-phosphate + NADH + H+ (R01130, EC 1.1.1.205). Catalysed by IMP dehydrogenase: guaB (BSPT2_II0310).
Xanthosine 5'-phosphate <=> Xanthine. Xanthosine 5'-phosphate + Diphosphate <=> Xanthine + 5-Phospho-alpha-D-ribose 1-diphosphate (R02142, EC 2.4.2.22, 2.4.2.8). Catalysed by hypoxanthine phosphoribosyltransferase: BSPT2_I1786; xanthine phosphoribosyltransferase: gpt (BSPT2_I0655).
Xanthosine 5'-phosphate <=> Xanthosine. Xanthosine 5'-phosphate + H2O <=> Xanthosine + Orthophosphate (R02719, EC 3.1.3.5). Catalysed by 5'/3'-nucleotidase: surE (BSPT2_I0820).
L-Asparagine <=> L-Aspartate. L-Asparagine + H2O <=> L-Aspartate + Ammonia (R00485, EC 3.5.1.1). Catalysed by L-asparaginase: ansA (BSPT2_I1760), ansA (BSPT2_I1762).
Sulfate <=> Adenylyl sulfate. ATP + Sulfate <=> Diphosphate + Adenylyl sulfate (R00529, EC 2.7.7.4). Catalysed by bifunctional enzyme CysN/CysC: cysN (BSPT2_I0194); sulfate adenylyltransferase subunit 2: cysD (BSPT2_I0193).
Ethanol <=> Acetaldehyde. Ethanol + NAD+ <=> Acetaldehyde + NADH + H+ (R00754, EC 1.1.1.1). Catalysed by alcohol dehydrogenase: BSPT2_I0855, BSPT2_II0675; S-(hydroxymethyl)glutathione dehydrogenase / alcohol dehydrogenase: BSPT2_I0129; alcohol dehydrogenase, propanol-preferring: BSPT2_I0203, BSPT2_I0639.
5-Phosphoribosylamine <=> 5-Phospho-alpha-D-ribose 1-diphosphate. 5-Phosphoribosylamine + Diphosphate + L-Glutamate <=> L-Glutamine + 5-Phospho-alpha-D-ribose 1-diphosphate + H2O (R01072, EC 2.4.2.14). Catalysed by amidophosphoribosyltransferase: BSPT2_I1252.
L-Leucine <=> 4-Methyl-2-oxopentanoate. L-Leucine + 2-Oxoglutarate <=> 4-Methyl-2-oxopentanoate + L-Glutamate (R01090, EC 2.6.1.42). Catalysed by branched-chain amino acid aminotransferase: BSPT2_II0610.
Butanoyl-CoA <=> Crotonoyl-CoA. Butanoyl-CoA + FAD <=> FADH2 + Crotonoyl-CoA (R01175, EC 1.3.8.1, 1.3.8.7). Catalysed by butyryl-CoA dehydrogenase: BSPT2_II0406; acyl-CoA dehydrogenase: BSPT2_II0740.
alpha-D-Glucose <=> beta-D-Glucose (R01602, EC 5.1.3.3). Catalysed by aldose 1-epimerase: BSPT2_I0849.
beta-D-Glucose <=> beta-D-Glucose 6-phosphate. ATP + beta-D-Glucose <=> ADP + beta-D-Glucose 6-phosphate (R01600, EC 2.7.1.2). Catalysed by glucokinase: glk.
Apo-[acyl-carrier protein] <=> Acyl-carrier protein. CoA + Apo-[acyl-carrier protein] <=> Adenosine 3',5'-bisphosphate + Acyl-carrier protein (R01625, EC 2.7.8.7). Catalysed by holo-[acyl-carrier protein] synthase: BSPT2_I1046; enterobactin synthetase component D / holo-[acyl-carrier protein] synthase: BSPT2_II1408.
alpha-D-Glucose <=> alpha-D-Glucose 6-phosphate. ATP + alpha-D-Glucose <=> ADP + alpha-D-Glucose 6-phosphate (R01786, EC 2.7.1.2). Catalysed by glucokinase: glk.
(S)-3-Hydroxybutanoyl-CoA <=> Acetoacetyl-CoA. (S)-3-Hydroxybutanoyl-CoA + NAD+ <=> Acetoacetyl-CoA + NADH + H+ (R01975, EC 1.1.1.35). Catalysed by 3-hydroxyacyl-CoA dehydrogenase / enoyl-CoA hydratase / 3-hydroxybutyryl-CoA epimerase: BSPT2_II0734.
N-Acetylornithine <=> N-Acetyl-L-glutamate 5-semialdehyde. N-Acetylornithine + 2-Oxoglutarate <=> N-Acetyl-L-glutamate 5-semialdehyde + L-Glutamate (R02283, EC 2.6.1.11). Catalysed by acetylornithine/N-succinyldiaminopimelate aminotransferase: argD (BSPT2_I0320).
(S)-3-Hydroxybutanoyl-CoA <=> Crotonoyl-CoA. (S)-3-Hydroxybutanoyl-CoA <=> Crotonoyl-CoA + H2O (R03026, EC 4.2.1.150, 4.2.1.17). Catalysed by enoyl-CoA hydratase: BSPT2_I1985, BSPT2_II0184, BSPT2_II1042; short-chain-enoyl-CoA hydratase: BSPT2_I1846; 3-hydroxyacyl-CoA dehydrogenase / enoyl-CoA hydratase / 3-hydroxybutyryl-CoA epimerase: BSPT2_II0734.
(S)-2-Methylbutanoyl-CoA <=> 2-Methylbut-2-enoyl-CoA. (S)-2-Methylbutanoyl-CoA + Acceptor <=> 2-Methylbut-2-enoyl-CoA + Reduced acceptor (R03172, EC 1.3.8.1, 1.3.8.7). Catalysed by butyryl-CoA dehydrogenase: BSPT2_II0406; acyl-CoA dehydrogenase: BSPT2_II0740.
Links (S)-2-Methylbutanoyl-CoA and CoA. (S)-2-Methylbutanoyl-CoA + Enzyme N6-(dihydrolipoyl)lysine <=> CoA + [Dihydrolipoyllysine-residue (2-methylpropanoyl)transferase] S-(2-methylbutanoyl)dihydrolipoyllysine (R03174, EC 2.3.1.168). Catalysed by 2-oxoisovalerate dehydrogenase E2 component (dihydrolipoyl transacylase): BSPT2_II0481.
5-Phosphoribosylamine <=> 5'-Phosphoribosylglycinamide. ATP + 5-Phosphoribosylamine + Glycine <=> ADP + Orthophosphate + 5'-Phosphoribosylglycinamide (R04144, EC 6.3.4.13). Catalysed by phosphoribosylamine---glycine ligase: purD (BSPT2_I1285).
5'-Phosphoribosylglycinamide <=> 5'-Phosphoribosyl-N-formylglycinamide. 10-Formyltetrahydrofolate + 5'-Phosphoribosylglycinamide <=> Tetrahydrofolate + 5'-Phosphoribosyl-N-formylglycinamide (R04325, EC 2.1.2.2). Catalysed by phosphoribosylglycinamide formyltransferase 1: purN (BSPT2_I0993).
5'-Phosphoribosyl-N-formylglycinamide <=> 2-(Formamido)-N1-(5'-phosphoribosyl)acetamidine. ATP + 5'-Phosphoribosyl-N-formylglycinamide + L-Glutamine + H2O <=> ADP + Orthophosphate + 2-(Formamido)-N1-(5'-phosphoribosyl)acetamidine + L-Glutamate (R04463, EC 6.3.5.3). Catalysed by phosphoribosylformylglycinamidine synthase subunit PurS: BSPT2_I0865; phosphoribosylformylglycinamidine synthase subunit PurQ / glutaminase: purQ; phosphoribosylformylglycinamidine synthase subunit PurL: purL (BSPT2_I0869).
2-(Formamido)-N1-(5'-phosphoribosyl)acetamidine <=> Aminoimidazole ribotide. ATP + 2-(Formamido)-N1-(5'-phosphoribosyl)acetamidine <=> ADP + Orthophosphate + Aminoimidazole ribotide (R04208, EC 6.3.3.1). Catalysed by phosphoribosylformylglycinamidine cyclo-ligase: purM (BSPT2_I0992).
Aminoimidazole ribotide <=> 5-Carboxyamino-1-(5-phospho-D-ribosyl)imidazole. ATP + Aminoimidazole ribotide + HCO3- <=> ADP + Orthophosphate + 5-Carboxyamino-1-(5-phospho-D-ribosyl)imidazole (R07404, EC 6.3.4.18). Catalysed by 5-(carboxyamino)imidazole ribonucleotide synthase: purK (BSPT2_II1183).
5-Carboxyamino-1-(5-phospho-D-ribosyl)imidazole <=> 1-(5-Phospho-D-ribosyl)-5-amino-4-imidazolecarboxylate (R07405, EC 5.4.99.18). Catalysed by 5-(carboxyamino)imidazole ribonucleotide mutase: purE (BSPT2_II1182).
1-(5-Phospho-D-ribosyl)-5-amino-4-imidazolecarboxylate <=> 1-(5'-Phosphoribosyl)-5-amino-4-(N-succinocarboxamide)-imidazole. ATP + 1-(5-Phospho-D-ribosyl)-5-amino-4-imidazolecarboxylate + L-Aspartate <=> ADP + Orthophosphate + 1-(5'-Phosphoribosyl)-5-amino-4-(N-succinocarboxamide)-imidazole (R04591, EC 6.3.2.6). Catalysed by phosphoribosylaminoimidazole-succinocarboxamide synthase: purC (BSPT2_I0864).
1-(5'-Phosphoribosyl)-5-amino-4-(N-succinocarboxamide)-imidazole <=> 1-(5'-Phosphoribosyl)-5-amino-4-imidazolecarboxamide. 1-(5'-Phosphoribosyl)-5-amino-4-(N-succinocarboxamide)-imidazole <=> Fumarate + 1-(5'-Phosphoribosyl)-5-amino-4-imidazolecarboxamide (R04559, EC 4.3.2.2). Catalysed by adenylosuccinate lyase: purB (BSPT2_I0858).
1-(5'-Phosphoribosyl)-5-amino-4-imidazolecarboxamide <=> 1-(5'-Phosphoribosyl)-5-formamido-4-imidazolecarboxamide. 10-Formyltetrahydrofolate + 1-(5'-Phosphoribosyl)-5-amino-4-imidazolecarboxamide <=> Tetrahydrofolate + 1-(5'-Phosphoribosyl)-5-formamido-4-imidazolecarboxamide (R04560, EC 2.1.2.3). Catalysed by phosphoribosylaminoimidazolecarboxamide formyltransferase / IMP cyclohydrolase: BSPT2_II1251.
(2S,3S)-3-Hydroxy-2-methylbutanoyl-CoA <=> 2-Methylacetoacetyl-CoA. (2S,3S)-3-Hydroxy-2-methylbutanoyl-CoA + NAD+ <=> 2-Methylacetoacetyl-CoA + NADH + H+ (R04203, EC 1.1.1.35). Catalysed by 3-hydroxyacyl-CoA dehydrogenase / enoyl-CoA hydratase / 3-hydroxybutyryl-CoA epimerase: BSPT2_II0734.
(2S,3S)-3-Hydroxy-2-methylbutanoyl-CoA <=> 2-Methylbut-2-enoyl-CoA. (2S,3S)-3-Hydroxy-2-methylbutanoyl-CoA <=> 2-Methylbut-2-enoyl-CoA + H2O (R04204, EC 4.2.1.17). Catalysed by enoyl-CoA hydratase: BSPT2_I1985, BSPT2_II0184, BSPT2_II1042; 3-hydroxyacyl-CoA dehydrogenase / enoyl-CoA hydratase / 3-hydroxybutyryl-CoA epimerase: BSPT2_II0734.
2-Octaprenyl-6-methoxy-1,4-benzoquinone <=> 2-Octaprenyl-3-methyl-6-methoxy-1,4-benzoquinone. 2-Octaprenyl-6-methoxy-1,4-benzoquinone + S-Adenosyl-L-methionine <=> 2-Octaprenyl-3-methyl-6-methoxy-1,4-benzoquinone + S-Adenosyl-L-homocysteine (R04990). Catalysed by demethylmenaquinone methyltransferase / 2-methoxy-6-polyprenyl-1,4-benzoquinol methylase: BSPT2_II1020.
2-Octaprenyl-3-methyl-5-hydroxy-6-methoxy-1,4-benzoquinone <=> Ubiquinone-8. 2-Octaprenyl-3-methyl-5-hydroxy-6-methoxy-1,4-benzoquinone + S-Adenosyl-L-methionine <=> Ubiquinone-8 + S-Adenosyl-L-homocysteine (R05614, EC 2.1.1.64). Catalysed by 2-polyprenyl-6-hydroxyphenyl methylase / 3-demethylubiquinone-9 3-methyltransferase: ubiG.
UDP-glucose <=> D-Glucose 1-phosphate. UTP + D-Glucose 1-phosphate <=> Diphosphate + UDP-glucose (R00289, EC 2.7.7.9). Catalysed by UTP--glucose-1-phosphate uridylyltransferase: BSPT2_II0039.
D-Fructose <=> D-Fructose 6-phosphate. ATP + D-Fructose <=> ADP + D-Fructose 6-phosphate (R00760, EC 2.7.1.4). Catalysed by fructokinase: frk (BSPT2_I0113).
(S)-3-Methyl-2-oxopentanoic acid + Enzyme N6-(lipoyl)lysine <=> [Dihydrolipoyllysine-residue (2-methylpropanoyl)transferase] S-(2-methylbutanoyl)dihydrolipoyllysine + CO2 (R04225, EC 1.2.4.4). Catalysed by 2-oxoisovalerate dehydrogenase E1 component subunit alpha: BSPT2_II0479; 2-oxoisovalerate dehydrogenase E1 component subunit beta: BSPT2_II0480; 2-oxoisovalerate dehydrogenase E1 component: BSPT2_II0001, BSPT2_II1040.
Prephytoene diphosphate <=> all-trans-Phytoene + Diphosphate (R07270, EC 2.5.1.32). Catalysed by 15-cis-phytoene synthase: BSPT2_I0810.
Enzyme N6-(dihydrolipoyl)lysine + NAD+ <=> Enzyme N6-(lipoyl)lysine + NADH + H+ (R07618, EC 1.8.1.4). Catalysed by dihydrolipoyl dehydrogenase: BSPT2_I0572, lpdA, BSPT2_II0482.

## Other genes on the map
ppdK (BSPT2_I1202): Pyruvate,phosphate dikinase [K01006; EC 2.7.9.1]
plsX (BSPT2_I0932): Phosphate:acyl-ACP acyltransferase PlsX [K03621; EC 2.3.1.274]
BSPT2_II0255: Sterol binding protein [K24843]

## Modules complete in this genome
Valine/isoleucine biosynthesis, pyruvate => valine / 2-oxobutanoate => isoleucine (M00019)
Cysteine biosynthesis, serine => cysteine (M00021)
Shikimate pathway, phosphoenolpyruvate + erythrose-4P => chorismate (M00022)
Tryptophan biosynthesis, chorismate => tryptophan (M00023)
Histidine biosynthesis, PRPP => histidine (M00026)
Glyoxylate cycle (M00012)
Threonine biosynthesis, aspartate => homoserine => threonine (M00018)
Leucine biosynthesis, 2-oxoisovalerate => 2-oxoisocaproate (M00432)
